Valine, leucine and isoleucine biosynthesis in Pseudomonas aeruginosa
Subsystem of Pseudomonas_aeruginosa_F63912_SEED_model (liaochen1988/Source_code_for_Pseudomonas_Metabolomics_Paper), a genome-scale metabolic model of Pseudomonas aeruginosa. It holds 8 reactions and 7 genes.
The model file names no subsystems; reactions are grouped by the subsystem or pathway that their identifiers have in BiGG, VMH, KEGG or MetaCyc, so a group may be only a fragment of its pathway.

reaction | equation | compartment | EC | gene rule | PMID
rxn00904_c0: L-Valine:pyruvate aminotransferase | Pyruvate + L-Valine <-> L-Alanine + 3-Methyl-2-oxobutanoate | cytosol_0 | 2.6.1.66 | fig|287.6618.peg.5419 | -
rxn00902_c0: acetyl CoA 3 methyl 2 oxobutanoate C acetyltransferase thioester hydrolysing carboxymethyl forming | H2O + Acetyl-CoA + 3-Methyl-2-oxobutanoate -> CoA + H+ + 2-Isopropylmalate | cytosol_0 | 2.3.3.13, 4.1.3.12 | fig|287.6618.peg.1257 | -
rxn02789_c0: 2-Isopropylmalate hydro-lyase | 2-Isopropylmalate <-> H2O + 2-Isopropylmaleate | cytosol_0 | 4.2.1.33 | fig|287.6618.peg.1937 or (fig|287.6618.peg.1936 or fig|287.6618.peg.2396) or ((fig|287.6618.peg.1936 or fig|287.6618.peg.2396) and fig|287.6618.peg.1937) | -
rxn02811_c0: 3-Isopropylmalate hydro-lyase | 3-Isopropylmalate <-> H2O + 2-Isopropylmaleate | cytosol_0 | 4.2.1.33 | fig|287.6618.peg.1937 or (fig|287.6618.peg.1936 or fig|287.6618.peg.2396) or (fig|287.6618.peg.1937 and (fig|287.6618.peg.2396 or fig|287.6618.peg.1936)) | -
rxn03062_c0: 3-Isopropylmalate:NAD+ oxidoreductase | NAD + 3-Isopropylmalate <-> NADH + H+ + 2-isopropyl-3-oxosuccinate | cytosol_0 | 1.1.1.85 | fig|287.6618.peg.1939 or fig|287.6618.peg.1939 | -
rxn01208_c0: 2-Oxo-4-methyl-3-carboxypentanoate decarboxylation | H+ + 2-isopropyl-3-oxosuccinate -> CO2 + 4MOP | cytosol_0 | - | fig|287.6618.peg.1939 | -
rxn03437_c0: 2 3 Dihydroxy 3 methylpentanoate hydro lyase | 2,3-Dihydroxy-3-methylvalerate -> H2O + 3MOP | cytosol_0 | 4.2.1.9 | fig|287.6618.peg.366 | -
rxn00735_c0: 2R 3S 3 methylmalate NAD oxidoreductase | NADH + CO2 + 2-Oxobutyrate <-> NAD + D-erythro-3-Methylmalate | cytosol_0 | 1.1.1.85 | fig|287.6618.peg.1939 | -

Genes: fig|287.6618.peg.1257, fig|287.6618.peg.5419, fig|287.6618.peg.1937, fig|287.6618.peg.1936, fig|287.6618.peg.2396, fig|287.6618.peg.1939, fig|287.6618.peg.366